Valine, leucine, and isoleucine metabolism in an organism or community that the file does not name
Subsystem of Vibrionaceae_NWS_MAG_00017_testmultiplegenomes (TheMEMOLab/SalmonMicrobialGenomeAtlas_SMGA), a genome-scale metabolic model of an organism or community that the file does not name. It holds 20 reactions and 20 genes.

1. (R)-2,3-Dihydroxy-3-methylpentanoate:NADP+ oxidoreductase (23DHMPO)
   (R)-2,3-Dihydroxy-3-methylpentanoate + NADP+ <-> (R)-3-Hydroxy-3-methyl-2-oxopentanoate + H+ + NADPH  (cytosol)
   Genes: Vibrionaceae_NWS_MAG_00017__testmultiplegenomes.RAST.CDS.1995

2. dihydroxy-acid dehydratase (2,3-dihydroxy-3-methylbutanoate) (DHAD1), EC 4.2.1.9
   (R)-2,3-Dihydroxy-3-methylbutanoate -> 3-methyl-2-oxobutanoate + H2O  (cytosol)
   Genes: Vibrionaceae_NWS_MAG_00017__testmultiplegenomes.RAST.CDS.1110

3. 3-methyl-2-oxobutanoate synthase (3MOBS)
   3-Carboxy-3-hydroxy-4-methylpentanoate + CoA + H+ <-> 3-methyl-2-oxobutanoate + Acetyl-CoA + H2O  (cytosol)
   Genes: Vibrionaceae_NWS_MAG_00017__testmultiplegenomes.RAST.CDS.1006 or Vibrionaceae_NWS_MAG_00017__testmultiplegenomes.RAST.CDS.777

4. Valine Transaminase (VALTA), EC 2.6.1.42, 2.6.1.6
   2-Oxoglutarate + L-valine <-> 3-methyl-2-oxobutanoate + L-glutamate  (cytosol)
   Genes: Vibrionaceae_NWS_MAG_00017__testmultiplegenomes.RAST.CDS.1109

5. Valine-pyruvate aminotransferase, reversible (VPAMTr), EC 2.6.1.66
   Pyruvate + L-valine <-> 3-methyl-2-oxobutanoate + L-alanine  (cytosol)
   Genes: Vibrionaceae_NWS_MAG_00017__testmultiplegenomes.RAST.CDS.2501

6. Isoleucine Transaminase (ILETA), EC 2.6.1.42
   2-Oxoglutarate + L-isoleucine <-> 3-methyl-2-oxopentanoate + L-glutamate  (cytosol)
   Genes: Vibrionaceae_NWS_MAG_00017__testmultiplegenomes.RAST.CDS.1109

7. Leucine Transaminase (LEUTA), EC 2.6.1.42, 2.6.1.6, 2.6.1.67
   2-Oxoglutarate + L-leucine <-> 4-methyl-2-oxopentanoate + L-glutamate  (cytosol)
   Genes: Vibrionaceae_NWS_MAG_00017__testmultiplegenomes.RAST.CDS.1109

8. Dihydroxy-acid dehydratase (2,3-dihydroxy-3-methylpentanoate) (DHAD2), EC 4.2.1.9
   (R)-2,3-Dihydroxy-3-methylpentanoate -> 3-methyl-2-oxopentanoate + H2O  (cytosol)
   Genes: Vibrionaceae_NWS_MAG_00017__testmultiplegenomes.RAST.CDS.1110

9. 3 hydroxyisobutyrate dehydrogenase (HIBD)
   3-hydroxy-2-methylpropanoate + NAD+ -> 2-methyl-3-oxopropanoate + H+ + NADH  (cytosol)
   Genes: Vibrionaceae_NWS_MAG_00017__testmultiplegenomes.RAST.CDS.2508 or Vibrionaceae_NWS_MAG_00017__testmultiplegenomes.RAST.CDS.2009

10. (2R,3S)-3-methylmalate:NAD+ oxidoreductase (IPMD2)
   D-erythro-3-Methylmalate + NAD+ -> 2-Oxobutanoate + CO2 + NADH  (cytosol)
   Genes: Vibrionaceae_NWS_MAG_00017__testmultiplegenomes.RAST.CDS.1005

11. (S)-2-Aceto-2-hydroxybutanoate pyruvate-lyase (carboxylating) (ACHBPL)
   2-Oxobutanoate + Hydroxy ethyl Thiamin diphosphate <-> (S)-2-Aceto-2-hydroxybutanoate + Thiamine diphosphate  (cytosol)
   Genes: Vibrionaceae_NWS_MAG_00017__testmultiplegenomes.RAST.CDS.1013 and Vibrionaceae_NWS_MAG_00017__testmultiplegenomes.RAST.CDS.1012

12. pyruvatethiamin diphosphate acetaldehydetransferase (ACLS_a)
   H+ + Pyruvate + Thiamine diphosphate -> CO2 + Hydroxy ethyl Thiamin diphosphate  (cytosol)
   Genes: (Vibrionaceae_NWS_MAG_00017__testmultiplegenomes.RAST.CDS.443 or Vibrionaceae_NWS_MAG_00017__testmultiplegenomes.RAST.CDS.2405 or Vibrionaceae_NWS_MAG_00017__testmultiplegenomes.RAST.CDS.548) or (Vibrionaceae_NWS_MAG_00017__testmultiplegenomes.RAST.CDS.1013 and Vibrionaceae_NWS_MAG_00017__testmultiplegenomes.RAST.CDS.1012) or Vibrionaceae_NWS_MAG_00017__testmultiplegenomes.RAST.CDS.1380 or (Vibrionaceae_NWS_MAG_00017__testmultiplegenomes.RAST.CDS.3004 or Vibrionaceae_NWS_MAG_00017__testmultiplegenomes.RAST.CDS.3003)

13. Lipoamide synthase (LPAMS)
   S-Acetyldihydrolipoamide + Thiamine diphosphate -> Hydroxy ethyl Thiamin diphosphate + lipoamide  (cytosol)
   Genes: Vibrionaceae_NWS_MAG_00017__testmultiplegenomes.RAST.CDS.3003 or Vibrionaceae_NWS_MAG_00017__testmultiplegenomes.RAST.CDS.3004

14. 3-isopropylmalate dehydrogenase (EC 1.1.1.85) (IPMDr)
   3-Carboxy-2-hydroxy-4-methylpentanoate + NAD+ <-> 3-Carboxy-4-methyl-2-oxopentanoate + H+ + NADH  (cytosol)
   Genes: Vibrionaceae_NWS_MAG_00017__testmultiplegenomes.RAST.CDS.1005

15. 2-Oxo-4-methyl-3-carboxypentanoate decarboxylation (OMCDC), EC 1.1.1.85
   3-Carboxy-4-methyl-2-oxopentanoate + H+ -> 4-methyl-2-oxopentanoate + CO2  (cytosol)

16. 3-isopropylmalate dehydratase (IPPMIa), EC 4.2.1.33
   3-Carboxy-2-hydroxy-4-methylpentanoate <-> 2-Isopropylmaleate + H2O  (cytosol)
   Genes: Vibrionaceae_NWS_MAG_00017__testmultiplegenomes.RAST.CDS.1003 or (Vibrionaceae_NWS_MAG_00017__testmultiplegenomes.RAST.CDS.1004 and Vibrionaceae_NWS_MAG_00017__testmultiplegenomes.RAST.CDS.1003) or Vibrionaceae_NWS_MAG_00017__testmultiplegenomes.RAST.CDS.1004

17. 2-isopropylmalate hydratase (IPPMIb), EC 4.2.1.33
   2-Isopropylmaleate + H2O <-> 3-Carboxy-3-hydroxy-4-methylpentanoate  (cytosol)
   Genes: Vibrionaceae_NWS_MAG_00017__testmultiplegenomes.RAST.CDS.1003 or (Vibrionaceae_NWS_MAG_00017__testmultiplegenomes.RAST.CDS.1003 and Vibrionaceae_NWS_MAG_00017__testmultiplegenomes.RAST.CDS.1004) or Vibrionaceae_NWS_MAG_00017__testmultiplegenomes.RAST.CDS.1004

18. ketol-acid reductoisomerase (2,3-dihydroxy-3-methylbutanoate) (KARA1), EC 1.1.1.383, 1.1.1.86
   (R)-2,3-Dihydroxy-3-methylbutanoate + NADP+ <-> (S)-2-Acetolactate + H+ + NADPH  (cytosol)
   Genes: Vibrionaceae_NWS_MAG_00017__testmultiplegenomes.RAST.CDS.1995

19. ketol-acid reductoisomerase (2,3-dihydroxy-3-methylbutanoate) (KARA3)
   (R)-2,3-Dihydroxy-3-methylbutanoate + NADP+ <-> 2-Oxo-3-hydroxyisovalerate + H+ + NADPH  (cytosol)
   Genes: Vibrionaceae_NWS_MAG_00017__testmultiplegenomes.RAST.CDS.1995

20. 2-Methylacetyl-CoA thiolase (MACCOAT), EC 2.3.1.16, 2.3.1.9
   2-methylacetoacetyl-CoA(4-) + CoA -> Acetyl-CoA + Propanoyl-CoA  (cytosol)
   Genes: Vibrionaceae_NWS_MAG_00017__testmultiplegenomes.RAST.CDS.2507